Fatty acid oxidation in Staphylococcus aureus subsp aureus Mu50
Subsystem of AGORA2 Staphylococcus aureus subsp aureus Mu50, a genome-scale metabolic model of Staphylococcus aureus subsp aureus Mu50, version 2.01. It holds 9 reactions and 8 genes.

reaction | equation | compartment | EC | gene rule | PMID
acetyl-CoA C-acyltransferase (butanoyl-CoA) (r) | Acetyl-CoA + Butanoyl-CoA ⇌ 3-Oxohexanoyl-CoA + CoA | cytosol | 2.3.1.16 | (SAV_RS01965 or SAV_RS03200 or SAV_RS01310) or (SAV_RS03200 or SAV_RS01965) | -
acetyl-CoA C-acyltransferase (hexanoyl-CoA) (r) | Acetyl-CoA + Hexanoyl-CoA (n-C6:0CoA) ⇌ 3-Oxooctanoyl-CoA + CoA | cytosol | 2.3.1.16 | SAV_RS03200 or SAV_RS01965 or SAV_RS01310 | -
acetyl-CoA C-acyltransferase (octanoyl-CoA) (r) | Acetyl-CoA + Octanoyl-CoA (n-C8:0CoA) ⇌ 3-Oxodecanoyl-CoA + CoA | cytosol | 2.3.1.16 | SAV_RS01965 or SAV_RS03200 or SAV_RS01310 | -
acetyl-CoA C-acyltransferase (decanoyl-CoA) (r) | Acetyl-CoA + Decanoyl-CoA (n-C10:0CoA) ⇌ 3-Oxododecanoyl-CoA + CoA | cytosol | 2.3.1.16 | SAV_RS01310 or SAV_RS01965 or SAV_RS03200 | -
acetyl-CoA C-acyltransferase (dodecanoyl-CoA) (r) | Acetyl-CoA + Dodecanoyl-CoA (n-C12:0CoA) ⇌ 3-Oxotetradecanoyl-CoA + CoA | cytosol | 2.3.1.16 | SAV_RS01310 or SAV_RS03200 or SAV_RS01965 | -
acetyl-CoA C-acyltransferase (tetradecanoyl-CoA) (r) | Acetyl-CoA + Tetradecanoyl-CoA (n-C14:0CoA) ⇌ 3-oxopalmitoyl-CoA(4-) + CoA | cytosol | 2.3.1.16 | SAV_RS03200 or SAV_RS01965 or SAV_RS01310 | -
Acetyl Coenzyme A Carboxylase | Acetyl-CoA + ATP + Bicarbonate → ADP + H+ + Malonyl-CoA + phosphate | cytosol | 6.4.1.2 | SAV_RS08635 or SAV_RS08640 | -
Malonyl Coenzyme A-Acp Transacylase | acyl carrier protein + Malonyl-CoA ⇌ CoA + Malonyl-[acyl-carrier protein] | cytosol | 2.3.1.85 | SAV_RS06625 | -
Acetyl Coenzyme A Acp Transacylase | acyl carrier protein + Acetyl-CoA ⇌ Acetyl-ACP + CoA | cytosol | 2.3.1.38 | SAV_RS05330 and SAV_RS05325 | -